Phenylalanine metabolism in an organism or community that the file does not name
Subsystem of SRR9219907.asm1 (Gibbons-Lab/2021_microbiome_course_data), a genome-scale metabolic model of an organism or community that the file does not name. It holds 3 reactions and 7 genes.
The model file names no subsystems; reactions are grouped by the subsystem or pathway that their identifiers have in BiGG, VMH, KEGG or MetaCyc, so a group may be only a fragment of its pathway.

- H2O + O2 + Phenethylamine -> Hydrogen peroxide + Ammonium + Phenylacetaldehyde in the cytosol. Phenethylamine oxidase (EC 1.4.3.21, 1.4.3.22, 1.4.3.4, 1.4.3.6), encoded by k141_924_12.
- Hydrogen + O2 + Phenylacetyl-CoA -> 1,2-Dihydroxy-1,2-dihydrophenylacetyl-CoA in the cytosol. Phenylacetyl-CoA oxygenase/reductase, encoded by k141_924_10 and k141_924_6 and k141_924_7 and k141_924_8 and k141_924_9.
- FAD + H2O + D-phenylalanine + 2 H+ -> FADH2 + Ammonium + Phenylpyruvate in the cytosol. D Amino acid dehydrogenase  phe D, encoded by k141_952_134.